One subsystem of Model Exported from COBRA Toolbox (emilpaulitz/PCM), a genome-scale metabolic model of Arabidopsis thaliana: 22 reactions and 36 genes.

reaction | equation | compartment | EC | gene rule | PMID
L-proline:NAD+ 5-oxidoreductase | NAD+ + L-Proline <-> NADH + 2 H+, proton + (S)-1-pyrroline-5-carboxylate | chloroplast | 1.5.1.2 | - | -
2-(Nomega-L-arginino)succinate arginine-lyase (fumarate-forming) | N-(L-Arginino)succinate <-> L-Arginine + 2 H+, proton + Fumarate | chloroplast | 4.3.2.1 | LOC102578683 | -
L-arginine amidinohydrolase | H2O, water + L-Arginine <-> L-Ornithine + Urea | chloroplast | 3.5.3.1 | ARGAH2 | -
Carbamoyl-phosphate:L-ornithine carbamoyltransferase | L-Ornithine + Carbamoyl phosphate <-> Orthophosphate + L-Citrulline | chloroplast | 2.1.3.3 | LOC102591304 or LOC102598576 | -
L-Citrulline:L-aspartate ligase (AMP-forming) | Adenosine 5-triphosphate + Aspartate + L-Citrulline -> Diphosphate, Pyrophosphate + Adenosine 5-monophosphate + N-(L-Arginino)succinate | chloroplast | 6.3.4.5 | LOC102596102 | -
L-ornithine:2-oxo-acid aminotransferase | alpha-Ketoglutarate, 2-Oxoglutarate + L-Ornithine + H+, proton <-> Glutamate + L-glutamic | chloroplast | 2.6.1.13 | GRMZM2G119583_T02.CDS or GRMZM2G119583_T01.CDS or GRMZM2G005973_T01.CDS | -
L-alanine:2-oxoglutarate aminotransferase | alpha-Ketoglutarate, 2-Oxoglutarate + L-Alanine <-> Pyruvate + Glutamate | chloroplast | 2.6.1.2 | LOC102601418 or lcl_NW_006238964.1_prot_XP_006342897.1_6063 or lcl_NW_006238964.1_prot_XP_015162214.1_6062 or lcl_NW_006239026.1_prot_XP_015164735.1_13091 or lcl_NW_006239169.1_prot_XP_006357426.1_24298 or lcl_NW_006239172.1_prot_XP_006357614.1_24517 | -
L-Aspartate:2-oxoglutarate aminotransferase | alpha-Ketoglutarate, 2-Oxoglutarate + Aspartate <-> Glutamate + Oxaloacetate | chloroplast | 2.6.1.1 | LOC102605614 or lcl_NW_006238996.1_prot_NP_001274906.1_9469 or lcl_NW_006238996.1_prot_XP_006345635.1_9468 | -
N2-Acetyl-L-ornithine:L-glutamate N-acetyltransferase | Glutamate + H+, proton + N-Acetylornithine -> L-Ornithine + N-Acetyl-L-glutamate | chloroplast | 2.3.1.35 | LOC102586102 | -
ATP:N-acetyl-L-glutamate 5-phosphotransferase | Adenosine 5-triphosphate + H+, proton + N-Acetyl-L-glutamate <-> Adenosine 5-diphosphate + N-Acetyl-L-glutamate 5-phosphate | chloroplast | 2.7.2.8 | LOC102589347 | -
N-acetyl-L-glutamate-5-semialdehyde:NADP+ 5-oxidoreductase (phosphrylating) | NADP+ + Orthophosphate + H+, proton + N-Acetyl-L-glutamate 5-semialdehyde <-> NADPH + N-Acetyl-L-glutamate 5-phosphate | chloroplast | 1.2.1.38 | - | -
acetyl-CoA:L-glutamate N-acetyltransferase | [FA0705] CoA 2:0 [Acetyl coenzyme A] + Glutamate + H+, proton <-> CoA + N-Acetyl-L-glutamate | chloroplast | 2.3.1.1 | AT2G37500 or NAGS2 or NAGS1 | -
N2-Acetyl-L-ornithine:2-oxoglutarate aminotransferase | alpha-Ketoglutarate, 2-Oxoglutarate + H+, proton + N-Acetylornithine <-> Glutamate + N-Acetyl-L-glutamate 5-semialdehyde | chloroplast | 2.6.1.11 | LOC102578694 | -
L-glutamate:NADP+ oxidoreductase (deaminating) | H2O, water + NADP+ + Glutamate <-> NADPH + Ammonia + alpha-Ketoglutarate, 2-Oxoglutarate + H+, proton | chloroplast | 1.4.1.13, 1.4.1.3, 1.4.1.4 | P28998 | -
L-glutamate:NAD+ oxidoreductase (deaminating) | H2O, water + NAD+ + Glutamate <-> NADH + Ammonia + alpha-Ketoglutarate, 2-Oxoglutarate + H+, proton | chloroplast | 1.4.1.14, 1.4.1.2, 1.4.1.3 | GLT1 | -
(spontaneous) | L-glutamic <-> H2O, water + H+, proton + (S)-1-pyrroline-5-carboxylate | chloroplast | - | - | -
L-glutamine amidohydrolase | H2O, water + Glutamine -> Ammonia + Glutamate | chloroplast | 1.4.7.1, 2.6.1.85, 6.3.4.2, 6.3.5.5 | lcl_NW_006239051.1_prot_XP_006350562.1_15651 or lcl_NW_006239051.1_prot_XP_015165627.1_15650 or lcl_NW_006239051.1_prot_XP_015165628.1_15652 or lcl_NW_006239379.1_prot_XP_006363768.1_32156 | -
CBP synthase | H2O, water + 2 Adenosine 5-triphosphate + Glutamine + Bicarbonate -> 2 Adenosine 5-diphosphate + Orthophosphate + Glutamate + 2 H+, proton + Carbamoyl phosphate | chloroplast | 6.3.5.5 | lcl_NW_006239492.1_prot_XP_006365761.2_34658 and CARA | -
carbon-dioxide:ammonia ligase (ADP-forming,carbamate-phosphorylating) | H2O, water + 2 Adenosine 5-triphosphate + CO2, carbon dioxide + Ammonia -> 2 Adenosine 5-diphosphate + Orthophosphate + 3 H+, proton + Carbamoyl phosphate | chloroplast | 6.3.4.16 | CARB | -
agmatine amidinohydrolase | H2O, water + Agmatine -> Urea + Putrescine | chloroplast | 3.5.3.11 | ARGAH2 | -
N2-acetyl-L-ornithine amidohydrolase | H2O, water + N-Acetylornithine -> Acetate + L-Ornithine + H+, proton | chloroplast | 3.5.1.14, 3.5.1.16 | Potri.001G143200 or Potri.003G091100 | -
L-arginine carboxy-lyase (agmatine-forming) | L-Arginine -> CO2, carbon dioxide + Agmatine | chloroplast | 4.1.1.19 | ADC2 or ADC1 | -

Subsystem: Arginine and proline metabolism